Glyoxylate and dicarboxylate metabolism in Staphylococcus sp. SM3655
Subsystem of 2807625.3 (emmamglass/PATHGENN), a genome-scale metabolic model of Staphylococcus sp. SM3655. It holds 6 reactions and 18 genes.
The model file names no subsystems; reactions are grouped by the subsystem or pathway that their identifiers have in BiGG, VMH, KEGG or MetaCyc, so a group may be only a fragment of its pathway.
Identifiers like sau:SA1366 are KEGG genes, often of other species, which seem to stand in for this genome's matching genes.

1. Aminomethyltransferase, EC 1.4.4.2, 1.8.1.4, 2.1.2.10
   NAD + Glycine + Tetrahydrofolate ⇌ NADH + CO2 + 5-10-Methylenetetrahydrofolate + NH3  (cytosol)
   Genes: sau:SA1366 or grc:GI584_10235 or sau:SA1365 or sau:SA1367 or sam:MW0786 or sau:SA1349 or snl:BJD96_01255 or sau:SA0946

2. Phosphoglycolate Phosphatase, Glyoxysomal, EC 3.1.3.18
   2-Phosphoglycolate + H2O → Phosphate + Glycolate  (cytosol)
   Genes: sax:USA300HOU_0566 or sam:MW0510 or sphn:BV902_03005

3. Glycolate dehydrogenase (NAD), EC 1.1.1.26, 1.1.1.29, 1.1.99.14
   Glycolate + NAD ⇌ Glyoxalate + NADH + H+  (cytosol)
   Genes: sam:MW2224 or sav:SAV0930

4. Glyoxylate Reductase (Nadp+), EC 1.1.1.26, 1.1.1.79
   NADP + Glycolate ⇌ NADPH + Glyoxalate + H+  (cytosol)
   Genes: bpf:BpOF4_16080

5. CAT, EC 1.11.1.21, 1.11.1.6
   2 H2O2 → 2 H2O + O2  (cytosol)
   Genes: sau:SA1170 or rsa:RSal33209_0845

6. Nad+ Oxidoreductase, EC 1.17.1.9, 1.2.1.2
   NAD + Formate → NADH + CO2  (cytosol)
   Genes: saud:CH52_07425 or sac:SACOL0162

Genes: sau:SA1366, grc:GI584_10235, sau:SA1365, sau:SA1367, sam:MW0786, sau:SA1349, snl:BJD96_01255, sau:SA0946, sam:MW2224, sav:SAV0930, sax:USA300HOU_0566, sam:MW0510, sphn:BV902_03005, sau:SA1170, rsa:RSal33209_0845, saud:CH52_07425, sac:SACOL0162, bpf:BpOF4_16080